One subsystem of AGORA2 Escherichia coli PA15, a genome-scale metabolic model of Escherichia coli PA15, version 2.01: 3 reactions and 2 genes.

- 6,7-dihydrobiopterin + H+ + NADH -> NAD+ + 5,6,7,8-tetrahydrobiopterin in the cytosol. 6, 7-Dihydropteridine Reductase (EC 1.5.1.34), encoded by ECPA15_RS04390.
- GTP + H2O -> 7,8-dihydroneopterin 3-triphosphate(4-) + Formate + H+ in the cytosol. GTP Cyclohydrolase I (EC 3.5.4.16), encoded by 1005496.3.3068_1.peg.
- 6,7-dihydrobiopterin + H+ + NADPH -> NADP+ + 5,6,7,8-tetrahydrobiopterin in the cytosol. NADPH:6, 7-Dihydropteridine Oxidoreductase Ec:1.5.1.34, encoded by ECPA15_RS04390.

Subsystem: Tetrahydrobiopterin metabolism